One subsystem of AGORA2 Helicobacter pylori Hp H 34, a genome-scale metabolic model of Helicobacter pylori Hp H 34, version 2.01: 3 reactions and 2 genes.
Reactions are grouped by the subsystem they have in other AGORA2 strains.

1. 6, 7-Dihydropteridine Reductase, EC 1.5.1.34
   6,7-dihydrobiopterin + H+ + NADH => NAD+ + 5,6,7,8-tetrahydrobiopterin  (cytoplasm)
   Genes: AYS24_RS00115

2. GTP Cyclohydrolase I, EC 3.5.4.16
   GTP + H2O => 7,8-dihydroneopterin 3-triphosphate(4-) + Formate + H+  (cytoplasm)
   Genes: 992069.3.1361_1.peg

3. NADPH:6, 7-Dihydropteridine Oxidoreductase Ec:1.5.1.34
   6,7-dihydrobiopterin + H+ + NADPH => NADP+ + 5,6,7,8-tetrahydrobiopterin  (cytoplasm)
   Genes: AYS24_RS00115

Subsystem: Tetrahydrobiopterin metabolism